One subsystem of AGORA2 Staphylococcus aureus M0334, a genome-scale metabolic model of Staphylococcus aureus M0334, version 2.01: 7 reactions and 4 genes.

reaction | equation | compartment | EC | gene rule | PMID
5-aminosalicylic acid acetylation | 5-Aminosalicylic Acid (Mesalamine) [extracellular space] + Acetyl-CoA [cytosol] → N-Acetyl-5-Aminosalicylic Acid [extracellular space] + CoA [cytosol] | several | - | 1158522.3.758_49.peg | -
Glycerone Phosphate Phosphohydrolase (Fostamatinib) | O2 [extracellular space] + R788 (Fostamatinib) [extracellular space] → CO2 [extracellular space] + H+ [cytosol] + phosphate [cytosol] + R406 [extracellular space] | several | - | 1158522.3.687.peg | -
Chloramphenicol Microbiota nitroreduction | Chloramphenicol + H+ + NADPH ⇌ H2O + NADP+ + Nitrosochloramphenicol | cytosol | - | 1158522.3.582.peg | -
Clonazepam Microbiota nitroreduction | Clonazepam + 3 H+ + 3 NADPH ⇌ 7-Aminoclonazepam + 2 H2O + 3 NADP+ | cytosol | - | 1158522.3.582.peg | -
Cytidine Deaminase (Gemcitabine) | Gemcitabine + H2O + H+ → 2,2-Difluorodeoxyuridine + Ammonium | cytosol | - | 1158522.3.2371.peg | -
5-aminosalicylic acid acetylation | Acetyl-CoA [cytosol] + Isoniazid [extracellular space] ⇌ N-Acetylisoniazid [extracellular space] + CoA [cytosol] | several | - | 1158522.3.758_49.peg | -
Nitrazepam Microbiota nitroreduction | 3 H+ + 3 NADPH + Nitrazepam, Benzalin, Neozepam ⇌ 7-Amino Nitrozepam + 2 H2O + 3 NADP+ | cytosol | - | 1158522.3.582.peg | -

Genes: 1158522.3.758_49.peg, 1158522.3.687.peg, 1158522.3.582.peg, 1158522.3.2371.peg

Subsystem: Drug metabolism